Pyruvate metabolism in Butyricicoccus nov ERR2221182
Subsystem of AGORA2 Butyricicoccus nov ERR2221182, a genome-scale metabolic model of Butyricicoccus nov ERR2221182, version 2.01. It holds 15 reactions and 24 genes.

1. acetaldehyde dehydrogenase (acetylating) (ACALD), EC 1.2.1.10
   Acetaldehyde + Coenzyme A + Nicotinamide adenine dinucleotide <-> Acetyl-CoA + proton + Nicotinamide adenine dinucleotide - reduced  (cytosol)
   Genes: ERR2221182.contigs.RAST.CDS.1032 or ERR2221182.contigs.RAST.CDS.1022
   MetaNetX MNXR353

2. Acetyl-CoA:carbon-dioxide ligase (ADP-forming) (ACCOACL), EC 6.4.1.2
   Acetyl-CoA + Carboxybiotin-carboxyl-carrier protein -> Holocarboxylase (biotin covalent bound to Lys residue of apoC) + Malonyl-CoA  (cytosol)
   Genes: ERR2221182.contigs.RAST.CDS.3088 and ERR2221182.contigs.RAST.CDS.3087
   MetaNetX MNXR48676

3. Pyruvate-flavodoxin oxidoreductase (EC 1.2.7.-) (POR4), EC 1.2.7.1
   Acetyl-CoA + Carbon dioxide + Reduced ferredoxin <-> Coenzyme A + Oxidized ferredoxin + proton + Pyruvate  (cytosol)
   Genes: ERR2221182.contigs.RAST.CDS.396 or ERR2221182.contigs.RAST.CDS.234 or ERR2221182.contigs.RAST.CDS.1891 or ERR2221182.contigs.RAST.CDS.435 or ERR2221182.contigs.RAST.CDS.832
   MetaNetX MNXR84837

4. pyruvate formate lyase (PFL), EC 2.3.1.54
   Coenzyme A + Pyruvate -> Acetyl-CoA + Formate  (cytosol)
   Genes: ERR2221182.contigs.RAST.CDS.2204 or ERR2221182.contigs.RAST.CDS.2205
   MetaNetX MNXR4175

5. phosphotransacetylase (PTAr), EC 2.3.1.8
   Acetyl-CoA + hydrogenphosphate <-> Acetyl phosphate + Coenzyme A  (cytosol)
   Genes: ERR2221182.contigs.RAST.CDS.3175
   MetaNetX MNXR4502

6. acetate kinase (ACKr), EC 2.7.2.1
   Acetate + ATP <-> Acetyl phosphate + ADP  (cytosol)
   Genes: ERR2221182.contigs.RAST.CDS.1722 or ERR2221182.contigs.RAST.CDS.2968
   MetaNetX MNXR390

7. alcohol dehydrogenase (glycerol) (ALCD19), EC 1.1.1.1
   D-Glyceraldehyde + proton + Nicotinamide adenine dinucleotide - reduced <-> Glycerol + Nicotinamide adenine dinucleotide  (cytosol)
   Genes: ERR2221182.contigs.RAST.CDS.826 or ERR2221182.contigs.RAST.CDS.3308 or ERR2221182.contigs.RAST.CDS.1022 or ERR2221182.contigs.RAST.CDS.2311
   MetaNetX MNXR68334

8. alcohol dehydrogenase (butanol) (ALCD4), EC 1.1.1.-
   butanol + Nicotinamide adenine dinucleotide <-> Butanal + proton + Nicotinamide adenine dinucleotide - reduced  (cytosol)
   Genes: unknown gene and ERR2221182.contigs.RAST.CDS.876
   MetaNetX MNXR15352

9. L-Lactate dehydrogenase, irreversible (L_LACD)
   2 Ferricytochrome c + L-lactate -> 2 Ferrocytochrome C + 2 proton + Pyruvate  (cytosol)
   Genes: ERR2221182.contigs.RAST.CDS.1725 or ERR2221182.contigs.RAST.CDS.1350

10. L-Lactate dehydrogenase (ubiquinone) (L_LACD2), EC 1.1.2.3
   L-lactate + Ubiquinone-8 -> Pyruvate + Ubiquinol-8  (cytosol)
   Genes: ERR2221182.contigs.RAST.CDS.1725 or ERR2221182.contigs.RAST.CDS.1350
   MetaNetX MNXR55668

11. L-Lactate dehydrogenase (menaquinone) (L_LACD3), EC 1.1.2.3
   L-lactate + Menaquinone 8 -> Menaquinol 8 + Pyruvate  (cytosol)
   Genes: ERR2221182.contigs.RAST.CDS.1725 or ERR2221182.contigs.RAST.CDS.1350
   MetaNetX MNXR69304

12. Malic Enzyme (NADP) (ME2), EC 1.1.1.40
   L-malate + Nicotinamide adenine dinucleotide phosphate -> Carbon dioxide + Nicotinamide adenine dinucleotide phosphate - reduced + Pyruvate  (cytosol)
   Genes: ERR2221182.contigs.RAST.CDS.1361
   Rhea 18256; KEGG R00216; MetaNetX MNXR101443

13. Methylglyoxal Synthase (MGSA), EC 4.2.3.3
   Dihydroxyacetone phosphate -> methylglyoxal + hydrogenphosphate  (cytosol)
   Genes: ERR2221182.contigs.RAST.CDS.1374
   Rhea 17940; KEGG R01016; MetaNetX MNXR101551

14. Lactoylglutathione Lyase (LGTHL), EC 4.4.1.5
   Reduced glutathione + methylglyoxal -> (R)-S-lactoylglutathionate(1-)  (cytosol)
   Genes: ERR2221182.contigs.RAST.CDS.2892
   Rhea 19072; KEGG R02530; MetaNetX MNXR100355

15. Hydroxyacylglutathione Hydrolase (GLYOX), EC 3.1.2.6
   Water + (R)-S-lactoylglutathionate(1-) -> Reduced glutathione + proton + D-lactate  (cytosol)
   Genes: ERR2221182.contigs.RAST.CDS.2694
   Rhea 25248; KEGG R01736; MetaNetX MNXR100353

Genes: ERR2221182.contigs.RAST.CDS.1032, ERR2221182.contigs.RAST.CDS.1022, ERR2221182.contigs.RAST.CDS.3088, ERR2221182.contigs.RAST.CDS.3087, ERR2221182.contigs.RAST.CDS.1722, ERR2221182.contigs.RAST.CDS.2968, ERR2221182.contigs.RAST.CDS.826, ERR2221182.contigs.RAST.CDS.3308, ERR2221182.contigs.RAST.CDS.2311, ERR2221182.contigs.RAST.CDS.876, ERR2221182.contigs.RAST.CDS.2694, ERR2221182.contigs.RAST.CDS.2892, ERR2221182.contigs.RAST.CDS.1725, ERR2221182.contigs.RAST.CDS.1350, ERR2221182.contigs.RAST.CDS.1361, ERR2221182.contigs.RAST.CDS.1374, ERR2221182.contigs.RAST.CDS.2204, ERR2221182.contigs.RAST.CDS.2205, ERR2221182.contigs.RAST.CDS.396, ERR2221182.contigs.RAST.CDS.234, ERR2221182.contigs.RAST.CDS.1891, ERR2221182.contigs.RAST.CDS.435, ERR2221182.contigs.RAST.CDS.832, ERR2221182.contigs.RAST.CDS.3175